Glycolysis / Gluconeogenesis in Caryophanales bacterium UBA3789
Subsystem of 1950268.0 (lanl/friendlyNets), a genome-scale metabolic model of Caryophanales bacterium UBA3789. It holds 9 reactions and 11 genes.
The model file names no subsystems; reactions are grouped by the subsystem or pathway that their identifiers have in BiGG, VMH, KEGG or MetaCyc, so a group may be only a fragment of its pathway.

1. ATP:oxaloacetate carboxy-lyase (transphosphorylating;phosphoenolpyruvate-forming) (rxn00247_c0), EC 4.1.1.49
   Oxaloacetate + ATP => CO2 + Phosphoenolpyruvate + ADP  (cytosol)
   Genes: MCI7212748.1

2. ATP:pyruvate 2-O-phosphotransferase (rxn00148_c0), EC 2.7.1.40
   ATP + Pyruvate => ADP + Phosphoenolpyruvate + H+  (cytosol)
   Genes: MCI7213555.1 or MCI7213818.1

3. D-Glyceraldehyde-3-phosphate:NAD+ oxidoreductase(phosphorylating) (rxn00781_c0), EC 1.2.1.12, 1.2.1.59
   NAD + Glyceraldehyde3-phosphate + Phosphate <=> NADH + 1,3-Bisphospho-D-glycerate + H+  (cytosol)
   Genes: MCI7213479.1

4. ATP:3-phospho-D-glycerate 1-phosphotransferase (rxn01100_c0), EC 2.7.2.3
   ATP + 3-Phosphoglycerate <=> ADP + 1,3-Bisphospho-D-glycerate  (cytosol)
   Genes: MCI7213480.1

5. beta-D-Glucose 6-phosphate ketol-isomerase (rxn02380_c0), EC 5.3.1.9
   beta-D-Glucose 6-phosphate <=> D-fructose-6-phosphate  (cytosol)
   Genes: MCI7213160.1

6. D-glyceraldehyde-3-phosphate aldose-ketose-isomerase (rxn00747_c0), EC 5.3.1.1
   Glyceraldehyde3-phosphate <=> Glycerone-phosphate  (cytosol)
   Genes: MCI7213481.1

7. Ethanol:NAD+ oxidoreductase (rxn00543_c0), EC 1.1.1.1, 1.1.1.71
   Ethanol + NAD <=> NADH + H+ + Acetaldehyde  (cytosol)
   Genes: MCI7213435.1

8. Acetaldehyde:NAD+ oxidoreductase (rxn00506_c0), EC 1.2.1.3, 1.2.1.5
   H2O + NAD + Acetaldehyde => NADH + Acetate + 2 H+  (cytosol)
   Genes: MCI7212986.1 or MCI7212652.1

9. D-glucose 1-epimerase (rxn01171_c0), EC 5.1.3.3
   D-Glucose <=> beta-D-Glucose  (cytosol)
   Genes: MCI7213772.1

Genes: MCI7212748.1, MCI7213555.1, MCI7213818.1, MCI7213479.1, MCI7212986.1, MCI7212652.1, MCI7213160.1, MCI7213481.1, MCI7213480.1, MCI7213435.1, MCI7213772.1